4-hydroxy-2(1H)-quinolone biosynthesis in an organism or community that the file does not name
Subsystem of Leptolyngbya_sp.O-77 (paromita98/RECONSTRUCTION-OF-GENOME-SCALE-METABOLIC-MODEL), a genome-scale metabolic model of an organism or community that the file does not name. It holds 4 reactions and 3 genes.

1. chorismate pyruvate-lyase (amino-accepting; anthranilate-forming), EC 4.1.3.27
   NH3 + Chorismate => H2O + H+ + Pyruvate + Anthranilate  (cytosol)
   Genes: NZ_AP017367_1_3964487_3965068 and NZ_AP017367_1_4929096_4927561
   KEGG R00985; MetaNetX MNXR95844

2. Anthranilate:CoA ligase (AMP-forming), EC 6.2.1.32
   ATP + CoA + Anthranilate => PPi + AMP + Anthranilyl-CoA  (cytosol)
   Genes: NZ_AP017367_1_2776776_2778719
   KEGG R00982; MetaNetX MNXR106771

3. Chorismate pyruvate-lyase (amino-accepting), EC 4.1.3.27
   L-Glutamine + Chorismate => H+ + Pyruvate + L-Glutamate + Anthranilate  (cytosol)
   Genes: NZ_AP017367_1_3964487_3965068 and NZ_AP017367_1_4929096_4927561
   KEGG R00986; MetaNetX MNXR95843

4. N-Methylanthranilate:CoA ligase (AMP-forming), EC 6.2.1.32
   ATP + CoA + N-Methylanthranilate => PPi + AMP + N-Methylanthraniloyl-CoA  (cytosol)
   Genes: NZ_AP017367_1_2776776_2778719
   KEGG R07416; MetaNetX MNXR111059

Genes: NZ_AP017367_1_2776776_2778719, NZ_AP017367_1_3964487_3965068, NZ_AP017367_1_4929096_4927561